AGORA2 Helicobacter pylori Hp P 25c, a genome-scale metabolic model of Helicobacter pylori Hp P 25c: subsystems with one or two reactions
Reactions are grouped by the subsystem they have in other AGORA2 strains.

Chlorocyclohexane and chlorobenzene degradation
1. 2-chloro-2,5-dihydro-5-oxofuran-2-acetate lyase (decyclizing) (2CLDHOFAL)
   2-Chloro-cis,cis-muconate + H+ <=> Hydrochloric Acid + trans-4-Carboxymethylenebut-2-en-4-olide  (cytoplasm)
   Genes: WP_001902295.1
2. (2R)-2-chloro-2,5-dihydro-5-oxofuran-2-acetate lyase (ring-opening) (2RCDHOFAL)
   2-Chloro-2,5-dihydro-5-oxofuran-2-acetate <=> 3-Chloro-cis,cis-muconate + H+  (cytoplasm)
   Genes: WP_001902295.1

Ascorbate and aldarate metabolism
1. 2-Dehydro-3-deoxy-L-arabinonate hydro-lyase (2DDPENTHL), EC 4.2.1.43
   2-Dehydro-3-deoxy-L-pentonate => 2,5-Dioxopentanoate + H2O  (cytoplasm)
   Genes: AYS75_RS00610 or WP_000659872.1
2. L-Gulono-1,4-lactone lactonohydrolase (LGCN14LACH)
   L-gulono-1,4-lactone + H2O <=> L-gulonate + H+  (cytoplasm)
   Genes: WP_000173999.1

Benzoate degradation
1. 4-oxalocrotonate tautomerase (2HMCOXT), EC 5.3.2.6
   2-Hydroxymuconate <=> 4-Oxalocrotonate  (cytoplasm)
   Genes: AYS75_RS05445

Butanoate metabolism
1. 2-hydroxyglutarate dehydrogenase (2HYDOGDH), EC 1.1.99.2
   2-Oxoglutarate + H+ + NADH <=> 2-hydroxyglutarate + NAD+  (cytoplasm)
   Genes: WP_000285056.1

Zeatin biosynthesis
1. 2-Isopentenyl-diphosphate:ATP delta2-isopentenyltransferase (2IPDPIPT)
   ATP + Dimethylallyl diphosphate + H+ <=> Isopentenyladenosine-5-triphosphate + Diphosphate  (cytoplasm)
   Genes: WP_000636060.1 or AYS75_RS06535
2. 2-Isopentenyl-diphosphate:ADP delta2-isopentenyltransferase (IPDPIPT)
   ADP + Dimethylallyl diphosphate + H+ <=> Isopnetenyladenosine-5-diphosphate + Diphosphate  (cytoplasm)
   Genes: AYS75_RS06535 or WP_000636060.1

Carbon fixation pathways in prokaryotes
1. 3-Hydroxypropionyl-CoA hydro-lyase (3HPCOAHL)
   3-hydroxypropanoyl-CoA(4-) <=> H2O + acryloyl-CoA(4-)  (cytoplasm)
   Genes: WP_001124023.1 or AYS75_RS03345

Aminobenzoate degradation
1. 4 hydroxybenzoate carboxy lyase phenol forming (4HBZCL)
   4-hydroxybenzoate + H+ <=> CO2 + Phenol  (cytoplasm)
   Genes: WP_000226233.1
2. Acylamide aminohydrolase (BZAMAH), EC 3.5.1.4
   Benzamide + H2O => benzoate + Ammonium  (cytoplasm)
   Genes: AYS75_RS02000

Plant polysaccharide degradation
1. UDP-apiose:apigenin 7-O-beta-D-glucoside 2-O-beta-D-apiofuranosyltransferase (ABGAFT)
   Apigenin 7-O-beta-D-glucoside + UDP-apiose <=> Apigenin 7-O-[beta-D-apiosyl-(1->2)-beta-D-glucoside] + H+ + UDP  (cytoplasm)
   Genes: AYS75_RS01935

Steroid metabolism
1. Acetyl-CoA:cortisol O-acetyltransferase (ACCOACORAT)
   Acetyl-CoA + cortisol <=> CoA + Hydrocortisone acetate  (cytoplasm)
   Genes: WP_000886350.1

Nucleotide salvage pathway
1. Adenine Phosphoribosyltransferase (ADPT), EC 2.4.2.7, 2.4.2.8
   Adenine + 5-Phospho-alpha-D-ribose 1-diphosphate => AMP + Diphosphate  (cytoplasm)
   Genes: WP_001006140.1 or AYS75_RS03265
2. Guanine Phosphoribosyltransferase (GUAPRT), EC 2.4.2.22, 2.4.2.7, 2.4.2.8
   Guanine + 5-Phospho-alpha-D-ribose 1-diphosphate => GMP + Diphosphate  (cytoplasm)
   Genes: AYS75_RS04505

Atrazine degradation
1. biuret amidohydrolase (BUAMDH)
   Biuret + H2O <=> Allophanate + Ammonium  (cytoplasm)
   Genes: WP_001185863.1 or AYS75_RS04800
2. Biuret amidohydrolase (BURTADH)
   Biuret + H2O + H+ <=> CO2 + Ammonium + Urea  (cytoplasm)
   Genes: WP_001185863.1 or AYS75_RS04800

Transport, extracellular
1. Benzamide diffusion extracellular to periplasm (BZAMtex)
   Benzamide [extracellular] <=> Benzamide [periplasm]

C5-branched dibasic acid metabolism
1. (3S)-citryl-CoA oxaloacetate-lyase (acetyl-CoA-forming) (CCOAOAAL)
   (3S)-Citryl-CoA <=> Acetyl-CoA + H+ + Oxaloacetate  (cytoplasm)
   Genes: WP_000208777.1 or AYS75_RS01995

Oxidative phosphorylation
1. Cytochrome c peroxidase (CCP), EC 1.11.1.5
   2 Ferrocytochrome C + Hydrogen peroxide + 2 H+ => 2 Ferricytochrome c + 2 H2O  (cytoplasm)
   Genes: WP_000881252.1
2. Inorganic Diphosphatase (PPA), EC 3.6.1.1
   H2O + Diphosphate => H+ + 2 phosphate  (cytoplasm)
   Genes: WP_001047376.1 or AYS75_RS03955

Squalene and cholesterol synthesis
1. Diphosphomevalonate Decarboxylase, Cytosol (DPMVDc)
   (R)-5-Diphosphomevalonate + ATP => ADP + CO2 + Isopentenyl diphosphate + phosphate  (cytoplasm)
   Genes: WP_001902092.1
2. (2E,6E)-farnesyl-diphosphate diphosphate-lyase(alpha-farnesene-forming) (FDPDPL)
   Farnesyl diphosphate <=> alpha-Farnesene + Diphosphate  (cytoplasm)
   Genes: WP_001093971.1 or AYS75_RS04175

tRNA Charging
1. glutamyl-tRNA reductase (GLUTRR), EC 1.2.1.70
   L-Glutamyl-tRNA(Glu) + H+ + NADPH => L-Glutamate 1-semialdehyde + NADP+ + tRNA (Glu)  (cytoplasm)
   Genes: WP_000418334.1 or AYS75_RS01725
2. Glutamyl-tRNA synthetase (GLUTRS), EC 6.1.1.17
   ATP + L-glutamate + tRNA (Glu) => AMP + L-Glutamyl-tRNA(Glu) + Diphosphate  (cytoplasm)
   Genes: AYS75_RS02775

Glyoxylate and dicarboxylate metabolism
1. Glycolate oxidase (GLYCTO1), EC 1.1.3.15
   glycolate + O2 => glyoxylate + Hydrogen peroxide  (cytoplasm)
   Genes: AYS75_RS02945
2. (S)-2-Hydroxy-acid:oxygen 2-oxidoreductase (HAOR)
   O2 + (S)-2-Hydroxy acid <=> 2-Oxocarboxylate + Hydrogen peroxide  (cytoplasm)
   Genes: AYS75_RS02945

Geraniol degradation
1. geranial:NAD+ oxidoreductase (GRNLOR)
   H2O + NAD+ + trans-Citral <=> Geranic acid + 2 H+ + NADH  (cytoplasm)
   Genes: AYS75_RS06305 or WP_000860904.1

Tetrahydrobiopterin metabolism
1. GTP Cyclohydrolase I (GTPCI), EC 3.5.4.16
   GTP + H2O => 7,8-dihydroneopterin 3-triphosphate(4-) + Formate + H+  (cytoplasm)
   Genes: 992111.3.1147_1.peg

Sphingolipid metabolism
1. Sphingomyelin Phosphodiesterase (HMR_0795), EC 3.1.4.12
   H2O + sphingomyelin betaine => choline phosphate(1-) + N-acylsphingosine + H+  (cytoplasm)
   Genes: AYS75_RS00945 or WP_000733542.1

Selenoamino acid metabolism
1. Cystathionine Gamma-Lyase (HMR_7137), EC 4.4.1.1
   H2O + selenomethionine <=> 2-Oxobutanoate + Methaneselenol + Ammonium  (cytoplasm)
   Genes: 992111.3.200.peg
2. Selanocystathionine Beta-Synthase (SELCYSTS), EC 4.2.1.22
   Selenohomocysteine + L-serine => H2O + Selenocystathionine  (cytoplasm)
   Genes: AYS75_RS00960

Histidine metabolism
1. iad[c] amidohydrolase (INHINDH), EC 3.5.1.4
   H2O + Indole-3-acetamide => indole-3-acetate + Ammonium  (cytoplasm)
   Genes: AYS75_RS02000
2. Imidazolonepropionase (IZPN), EC 3.5.2.7
   4-Imidazolone-5-propanoate + H2O => N-Formimidoyl-L-glutamate + H+  (cytoplasm)
   Genes: AYS75_RS07915 or WP_000604490.1

Taurine and hypotaurine metabolism
1. 3-Sulfoalanine Carboxy-Lyase (LCYSTCBOXL), EC 4.1.1.15, 4.1.1.29
   L-cysteate(1-) + H+ => CO2 + Taurine  (cytoplasm)
   Genes: WP_001158537.1 or AYS75_RS03705
2. L-arginine:taurine amidinotransferase (TAUAT)
   L-arginine + Taurine <=> Ornithine + Taurocyamine  (cytoplasm)
   Genes: WP_001155112.1 or AYS75_RS07680

Histone phosphorylation
1. [Protein]-L-serine epimerase (LSERE)
   Protein serine <=> [Protein]-D-serine  (cytoplasm)
   Genes: WP_000690372.1 or AYS75_RS03155
2. ATP:protein-L-histidine N(pi)-phosphotransferase (PHPT)
   ATP + Protein histidine => ADP + H+ + Protein N-pros-phosphohistidine  (cytoplasm)
   Genes: AYS75_RS05350 or WP_000404802.1

Limonene and pinene degradation
1. cis-2-Methyl-5-isopropylhexa-2,5-dienal dehydrogenase (MIPHDDH)
   cis-2-Methyl-5-isopropylhexa-2,5-dienal + H2O + NAD+ <=> cis-2-Methyl-5-isopropylhexa-2,5-dienoic acid + 2 H+ + NADH  (cytoplasm)
   Genes: AYS75_RS06305 or WP_000860904.1
2. trans-2-Methyl-5-isopropylhexa-2,5-dienal dehydrogenase (TMIPHDH)
   H2O + NAD+ + trans-2-Methyl-5-isopropylhexa-2,5-dienal <=> 2 H+ + NADH + trans-2-Methyl-5-isopropylhexa-2,5-dienoic acid  (cytoplasm)
   Genes: AYS75_RS06305 or WP_000860904.1

Naphthalene degradation
1. Spore photoproduct lyase (EC 4.1.99.-) (NP2MSUCCS)
   2-Methylnaphthalene + Fumarate => Naphthyl-2-methyl-succinic acid  (cytoplasm)
   Genes: WP_000603452.1

Cyanoamino acid metabolism
1. (Z)-phenylacetaldehyde-oxime hydro-lyase (PACALDOHL)
   (Z)-Phenylacetaldehyde oxime <=> Benzyl cyanide + H2O  (cytoplasm)
   Genes: AYS75_RS05525 or WP_000917963.1

Starch and sucrose metabolism
1. Sucrose:sucrose 1F-beta-D-fructosyltransferase (S1FBFRCTSLT)
   2 Sucrose <=> 1F-beta-D-Fructosylsucrose + D-glucose  (cytoplasm)
   Genes: WP_000559396.1

Isoquinoline alkaloid biosynthesis
1. S-Adenosyl-L-methionine:unsaturated-phospholipid methyltransferase (SALMMT)
   S-Adenosyl-L-methionine + Phospholipid olefinic fatty acid <=> S-Adenosyl-L-homocysteine + H+ + Phospholipid methylene fatty acid  (cytoplasm)
   Genes: AYS75_RS07620

Others
1. Peptide-methionine thioredoxin-disulfide S-oxidoreductase (TRDOXOX)
   H2O + Peptide-L-methionine + Oxidized thioredoxin <=> Peptide-L-methionine (R)-S-oxide + Reduced thioredoxin  (cytoplasm)
   Genes: AYS75_RS01645 or WP_000699021.1

Unassigned
1. Isocitrate:NADP+ Oxidoreductase (Decarboxylating) Ec:1.1.1.42 (r0422)
   Isocitrate + NADP+ <=> oxalatosuccinate(3-) + H+ + NADPH  (cytoplasm)
   Genes: AYS75_RS00530
2. Oxalosuccinate:NADP+ Oxidoreductase (Decarboxylating) Ec:1.1.1.42 (r0082)
   oxalatosuccinate(3-) + H+ => 2-Oxoglutarate + CO2  (cytoplasm)
   Genes: AYS75_RS00530

Bile acid synthesis
1. Alcohol Dehydrogenase Bile Acid Biosynthesis (r0739)
   NAD+ + 5beta-cholestane-3alpha,7alpha,26-triol <=> H+ + NADH + 3alpha,7alpha-dihydroxy-5beta-cholestan-26-al  (cytoplasm)
   Genes: AYS75_RS03325 or AYS75_RS07925